Amino sugar and nucleotide sugar metabolism in Azospirillum sp. 47_25
Subsystem of 1896971.0 (lanl/friendlyNets), a genome-scale metabolic model of Azospirillum sp. 47_25. It holds 9 reactions and 8 genes.
The model file names no subsystems; reactions are grouped by the subsystem or pathway that their identifiers have in BiGG, VMH, KEGG or MetaCyc, so a group may be only a fragment of its pathway.

1. N-acetylmuramate 6-phosphate hydro-lyase (N-acetyl-D-glucosamine 6-phosphate forming) (rxn08044_c0), EC 4.2.1.126
   H2O + MurNAc 6-phosphate ⇌ D-Lactate + H+ + N-Acetyl-D-glucosamine 6-phosphate  (cytosol)
   Genes: OLA79919.1

2. N-Acetyl-D-glucosamine-6-phosphate amidohydrolase (rxn01484_c0), EC 3.5.1.25
   N-Acetyl-D-glucosamine 6-phosphate + H2O ⇌ Acetate + D-Glucosamine phosphate  (cytosol)
   Genes: OLA79027.1

3. D-glucosamine-6-phosphate aminohydrolase (ketol isomerizing) (rxn00552_c0), EC 3.5.99.6
   H2O + D-Glucosamine phosphate → NH3 + D-fructose-6-phosphate  (cytosol)
   Genes: OLA79026.1

4. D-Glucosamine 1-phosphate 1,6-phosphomutase (rxn01485_c0), EC 5.4.2.10
   D-Glucosamine1-phosphate ⇌ D-Glucosamine phosphate  (cytosol)
   Genes: OLA79008.1

5. UDP-N-acetylmuramate:NADP+ oxidoreductase (rxn02285_c0), EC 1.1.1.158, 1.3.1.98
   NADP + UDP-MurNAc ⇌ UDP-N-acetylglucosamine enolpyruvate + NADPH + H+  (cytosol)
   Genes: OLA79900.1

6. chitobiose N-acetylglucosaminohydrolase (rxn00016_c0), EC 3.2.1.52
   Chitobiose + H2O → 2 N-Acetyl-D-glucosamine  (cytosol)
   Genes: OLA79692.1

7. Acetyl-CoA:D-glucosamine-1-phosphate N-acetyltransferase (rxn03638_c0), EC 2.3.1.157
   D-Glucosamine1-phosphate + Acetyl-CoA → N-Acetyl-D-glucosamine1-phosphate + CoA + H+  (cytosol)
   Genes: OLA79165.1 and OLA79165.1

8. UTP:N-acetyl-alpha-D-glucosamine-1-phosphate uridylyltransferase (rxn00293_c0), EC 2.7.7.23
   UTP + N-Acetyl-D-glucosamine1-phosphate → PPi + UDP-N-acetylglucosamine  (cytosol)
   Genes: OLA79165.1 and OLA79165.1

9. Phosphoenolpyruvate:UDP-N-acetyl-D-glucosamine 1-carboxyvinyl-transferase (rxn00461_c0), EC 2.5.1.7
   UDP-N-acetylglucosamine + Phosphoenolpyruvate → Phosphate + UDP-N-acetylglucosamine enolpyruvate  (cytosol)
   Genes: OLA79117.1